Tryptophan metabolism in Haemophilus influenzae (strain 86-028NP)
Subsystem of Path2Models BMID000000140815, a genome-scale metabolic model of Haemophilus influenzae (strain 86-028NP). It holds 4 reactions and 5 genes.
The model assigns no subsystems; reactions are grouped by the KEGG pathway of their KEGG reaction, so a group may be only a fragment of its pathway. Arrows are two-way because the pipeline did not curate directions.

1. Acetyl-CoA:acetyl-CoA C-acetyltransferase, EC 2.3.1.16, 2.3.1.9
   CoA + acetoacetyl-CoA(4-) <=> 2 acetyl-CoA(4-)  (intracellular)
   Genes: NTHI0932
   KEGG R00238

2. R02670, EC 1.11.1.21, 1.11.1.6
   2 H(+) + 2 hydrogen peroxide + 2 superoxide + Cinnavalininate <=> 2 3-hydroxyanthranilate + 4 dioxygen  (intracellular)
   Genes: NTHI1099
   KEGG R02670

3. 2-oxoadipate dehydrogenase complex, EC 1.2.1.52, 1.2.4.2, 1.8.1.4, 2.3.1.61
   CoA + 2-oxoadipate(2-) + NAD(+) <=> NADH(2-) + CO(2) + glutaryl-CoA(5-)  (intracellular)
   Genes: NTHI1964
   KEGG R01933

4. L-tryptophan indole-lyase (deaminating; pyruvate-forming), EC 4.1.99.1
   H2O + L-tryptophan zwitterion <=> NH4(+) + pyruvate + indole  (intracellular)
   Genes: NTHI0831 or MetaCyc_GJ89_788_MONOMER
   KEGG R00673

Genes: NTHI0932, NTHI1099, NTHI1964, NTHI0831, MetaCyc_GJ89_788_MONOMER